Glycerophospholipid metabolism in Saccharomyces cerevisiae S288C (part 2 of 3)
Subsystem of Model Exported from COBRA Toolbox (hongzhonglu/yeast_GEM_multi_omics_analysis), a genome-scale metabolic model of Saccharomyces cerevisiae S288C. It holds 356 reactions and 23 genes.

reaction | equation | compartment | EC | gene rule | PMID
MLCL (2-18:1, 3-18:0, 4-16:1):PC (1-16:1, 2-16:1) acyltransferase, mitochondrial membrane | monolysocardiolipin (2-18:1, 3-18:0, 4-16:1) + phosphatidylcholine (1-16:1, 2-16:1) ⇌ cardiolipin (1-16:1, 2-18:1, 3-18:0, 4-16:1) + 1-acylglycerophosphocholine (16:1) | cytoplasm | - | TAZ1 [YPR140W] | -
MLCL (2-18:1, 3-18:0, 4-16:1):PC (1-18:0, 2-16:1) acyltransferase, mitochondrial membrane | monolysocardiolipin (2-18:1, 3-18:0, 4-16:1) + phosphatidylcholine (1-18:0, 2-16:1) ⇌ cardiolipin (1-16:1, 2-18:1, 3-18:0, 4-16:1) + 1-acylglycerophosphocholine (18:0) | cytoplasm | - | TAZ1 [YPR140W] | -
MLCL (2-18:1, 3-16:1, 4-16:1):PC (1-18:0, 2-18:1) acyltransferase, mitochondrial membrane | monolysocardiolipin (2-18:1, 3-16:1, 4-16:1) + phosphatidylcholine (1-18:0, 2-18:1) ⇌ 1-acylglycerophosphocholine (18:0) + cardiolipin (1-18:1, 2-18:1, 3-16:1, 4-16:1) | cytoplasm | - | TAZ1 [YPR140W] | -
MLCL (2-18:1, 3-18:0, 4-16:1):PC (1-18:0, 2-18:1) acyltransferase, mitochondrial membrane | monolysocardiolipin (2-18:1, 3-18:0, 4-16:1) + phosphatidylcholine (1-18:0, 2-18:1) ⇌ 1-acylglycerophosphocholine (18:0) + cardiolipin (1-18:1, 2-18:1, 3-18:0, 4-16:1) | cytoplasm | - | TAZ1 [YPR140W] | -
MLCL (2-18:1, 3-18:1, 4-16:1):PC (1-18:0, 2-16:1) acyltransferase, mitochondrial membrane | monolysocardiolipin (2-18:1, 3-18:1, 4-16:1) + phosphatidylcholine (1-18:0, 2-16:1) ⇌ cardiolipin (1-16:1, 2-18:1, 3-18:1, 4-16:1) + 1-acylglycerophosphocholine (18:0) | cytoplasm | - | TAZ1 [YPR140W] | -
MLCL (2-18:1, 3-18:1, 4-16:1):PC (1-16:0, 2-16:1) acyltransferase, mitochondrial membrane | monolysocardiolipin (2-18:1, 3-18:1, 4-16:1) + phosphatidylcholine (1-16:0, 2-16:1) ⇌ cardiolipin (1-16:1, 2-18:1, 3-18:1, 4-16:1) + 1-acylglycerophosphocholine (16:0) | cytoplasm | - | TAZ1 [YPR140W] | -
MLCL (2-18:1, 3-18:1, 4-16:1):PC (1-16:1, 2-16:1) acyltransferase, mitochondrial membrane | monolysocardiolipin (2-18:1, 3-18:1, 4-16:1) + phosphatidylcholine (1-16:1, 2-16:1) ⇌ cardiolipin (1-16:1, 2-18:1, 3-18:1, 4-16:1) + 1-acylglycerophosphocholine (16:1) | cytoplasm | - | TAZ1 [YPR140W] | -
MLCL (2-18:1, 3-18:1, 4-16:1):PC (1-18:1, 2-16:1) acyltransferase, mitochondrial membrane | monolysocardiolipin (2-18:1, 3-18:1, 4-16:1) + phosphatidylcholine (1-18:1, 2-16:1) ⇌ cardiolipin (1-16:1, 2-18:1, 3-18:1, 4-16:1) + 1-acylglycerophosphocholine (18:1) | cytoplasm | - | TAZ1 [YPR140W] | -
MLCL (1-16:1, 2-18:1, 4-16:1):PC (1-16:0, 2-18:1) acyltransferase, mitochondrial membrane | monolysocardiolipin (1-16:1, 2-18:1, 4-16:1) + phosphatidylcholine (1-16:0, 2-18:1) ⇌ cardiolipin (1-16:1, 2-18:1, 3-18:1, 4-16:1) + 1-acylglycerophosphocholine (16:0) | cytoplasm | - | TAZ1 [YPR140W] | -
MLCL (1-16:1, 2-18:1, 4-16:1):PC (1-16:1, 2-18:1) acyltransferase, mitochondrial membrane | monolysocardiolipin (1-16:1, 2-18:1, 4-16:1) + phosphatidylcholine (1-16:1, 2-18:1) ⇌ cardiolipin (1-16:1, 2-18:1, 3-18:1, 4-16:1) + 1-acylglycerophosphocholine (16:1) | cytoplasm | - | TAZ1 [YPR140W] | -
MLCL (1-16:1, 2-18:1, 4-16:1):PC (1-18:0, 2-18:1) acyltransferase, mitochondrial membrane | monolysocardiolipin (1-16:1, 2-18:1, 4-16:1) + phosphatidylcholine (1-18:0, 2-18:1) ⇌ cardiolipin (1-16:1, 2-18:1, 3-18:1, 4-16:1) + 1-acylglycerophosphocholine (18:0) | cytoplasm | - | TAZ1 [YPR140W] | -
MLCL (1-16:1, 2-18:1, 4-16:1):PC (1-18:1, 2-18:1) acyltransferase, mitochondrial membrane | monolysocardiolipin (1-16:1, 2-18:1, 4-16:1) + phosphatidylcholine (1-18:1, 2-18:1) ⇌ cardiolipin (1-16:1, 2-18:1, 3-18:1, 4-16:1) + 1-acylglycerophosphocholine (18:1) | cytoplasm | - | TAZ1 [YPR140W] | -
MLCL (2-18:1, 3-18:0, 4-16:1):PC (1-18:1, 2-18:1) acyltransferase, mitochondrial membrane | monolysocardiolipin (2-18:1, 3-18:0, 4-16:1) + phosphatidylcholine (1-18:1, 2-18:1) ⇌ 1-acylglycerophosphocholine (18:1) + cardiolipin (1-18:1, 2-18:1, 3-18:0, 4-16:1) | cytoplasm | - | TAZ1 [YPR140W] | -
MLCL (2-18:1, 3-18:1, 4-16:1):PC (1-18:1, 2-18:1) acyltransferase, mitochondrial membrane | monolysocardiolipin (2-18:1, 3-18:1, 4-16:1) + phosphatidylcholine (1-18:1, 2-18:1) ⇌ 1-acylglycerophosphocholine (18:1) + cardiolipin (1-18:1, 2-18:1, 3-18:1, 4-16:1) | cytoplasm | - | TAZ1 [YPR140W] | -
MLCL (2-18:1, 3-16:0, 4-18:1):PC (1-18:1, 2-16:1) acyltransferase, mitochondrial membrane | monolysocardiolipin (2-18:1, 3-16:0, 4-18:1) + phosphatidylcholine (1-18:1, 2-16:1) ⇌ cardiolipin (1-16:1, 2-18:1, 3-16:0, 4-18:1) + 1-acylglycerophosphocholine (18:1) | cytoplasm | - | TAZ1 [YPR140W] | -
MLCL (2-18:1, 3-16:0, 4-18:1):PC (1-16:0, 2-16:1) acyltransferase, mitochondrial membrane | monolysocardiolipin (2-18:1, 3-16:0, 4-18:1) + phosphatidylcholine (1-16:0, 2-16:1) ⇌ cardiolipin (1-16:1, 2-18:1, 3-16:0, 4-18:1) + 1-acylglycerophosphocholine (16:0) | cytoplasm | - | TAZ1 [YPR140W] | -
MLCL (2-18:1, 3-16:0, 4-18:1):PC (1-16:1, 2-16:1) acyltransferase, mitochondrial membrane | monolysocardiolipin (2-18:1, 3-16:0, 4-18:1) + phosphatidylcholine (1-16:1, 2-16:1) ⇌ cardiolipin (1-16:1, 2-18:1, 3-16:0, 4-18:1) + 1-acylglycerophosphocholine (16:1) | cytoplasm | - | TAZ1 [YPR140W] | -
MLCL (2-18:1, 3-16:0, 4-18:1):PC (1-18:0, 2-16:1) acyltransferase, mitochondrial membrane | monolysocardiolipin (2-18:1, 3-16:0, 4-18:1) + phosphatidylcholine (1-18:0, 2-16:1) ⇌ cardiolipin (1-16:1, 2-18:1, 3-16:0, 4-18:1) + 1-acylglycerophosphocholine (18:0) | cytoplasm | - | TAZ1 [YPR140W] | -
MLCL (2-18:1, 3-18:1, 4-16:1):PC (1-18:0, 2-18:1) acyltransferase, mitochondrial membrane | monolysocardiolipin (2-18:1, 3-18:1, 4-16:1) + phosphatidylcholine (1-18:0, 2-18:1) ⇌ 1-acylglycerophosphocholine (18:0) + cardiolipin (1-18:1, 2-18:1, 3-18:1, 4-16:1) | cytoplasm | - | TAZ1 [YPR140W] | -
MLCL (2-18:1, 3-16:0, 4-18:1):PC (1-18:0, 2-18:1) acyltransferase, mitochondrial membrane | monolysocardiolipin (2-18:1, 3-16:0, 4-18:1) + phosphatidylcholine (1-18:0, 2-18:1) ⇌ 1-acylglycerophosphocholine (18:0) + cardiolipin (1-18:1, 2-18:1, 3-16:0, 4-18:1) | cytoplasm | - | TAZ1 [YPR140W] | -
MLCL (2-18:1, 3-16:1, 4-18:1):PC (1-18:0, 2-16:1) acyltransferase, mitochondrial membrane | monolysocardiolipin (2-18:1, 3-16:1, 4-18:1) + phosphatidylcholine (1-18:0, 2-16:1) ⇌ cardiolipin (1-16:1, 2-18:1, 3-16:1, 4-18:1) + 1-acylglycerophosphocholine (18:0) | cytoplasm | - | TAZ1 [YPR140W] | -
MLCL (2-18:1, 3-16:1, 4-18:1):PC (1-16:0, 2-16:1) acyltransferase, mitochondrial membrane | monolysocardiolipin (2-18:1, 3-16:1, 4-18:1) + phosphatidylcholine (1-16:0, 2-16:1) ⇌ cardiolipin (1-16:1, 2-18:1, 3-16:1, 4-18:1) + 1-acylglycerophosphocholine (16:0) | cytoplasm | - | TAZ1 [YPR140W] | -
MLCL (2-18:1, 3-16:1, 4-18:1):PC (1-16:1, 2-16:1) acyltransferase, mitochondrial membrane | monolysocardiolipin (2-18:1, 3-16:1, 4-18:1) + phosphatidylcholine (1-16:1, 2-16:1) ⇌ cardiolipin (1-16:1, 2-18:1, 3-16:1, 4-18:1) + 1-acylglycerophosphocholine (16:1) | cytoplasm | - | TAZ1 [YPR140W] | -
MLCL (2-18:1, 3-16:1, 4-18:1):PC (1-18:1, 2-16:1) acyltransferase, mitochondrial membrane | monolysocardiolipin (2-18:1, 3-16:1, 4-18:1) + phosphatidylcholine (1-18:1, 2-16:1) ⇌ cardiolipin (1-16:1, 2-18:1, 3-16:1, 4-18:1) + 1-acylglycerophosphocholine (18:1) | cytoplasm | - | TAZ1 [YPR140W] | -
MLCL (1-16:1, 2-18:1, 4-18:1):PC (1-16:0, 2-16:1) acyltransferase, mitochondrial membrane | monolysocardiolipin (1-16:1, 2-18:1, 4-18:1) + phosphatidylcholine (1-16:0, 2-16:1) ⇌ cardiolipin (1-16:1, 2-18:1, 3-16:1, 4-18:1) + 1-acylglycerophosphocholine (16:0) | cytoplasm | - | TAZ1 [YPR140W] | -
MLCL (1-16:1, 2-18:1, 4-18:1):PC (1-16:1, 2-16:1) acyltransferase, mitochondrial membrane | monolysocardiolipin (1-16:1, 2-18:1, 4-18:1) + phosphatidylcholine (1-16:1, 2-16:1) ⇌ cardiolipin (1-16:1, 2-18:1, 3-16:1, 4-18:1) + 1-acylglycerophosphocholine (16:1) | cytoplasm | - | TAZ1 [YPR140W] | -
MLCL (1-16:1, 2-18:1, 4-18:1):PC (1-18:0, 2-16:1) acyltransferase, mitochondrial membrane | monolysocardiolipin (1-16:1, 2-18:1, 4-18:1) + phosphatidylcholine (1-18:0, 2-16:1) ⇌ cardiolipin (1-16:1, 2-18:1, 3-16:1, 4-18:1) + 1-acylglycerophosphocholine (18:0) | cytoplasm | - | TAZ1 [YPR140W] | -
MLCL (1-16:1, 2-18:1, 4-18:1):PC (1-18:1, 2-16:1) acyltransferase, mitochondrial membrane | monolysocardiolipin (1-16:1, 2-18:1, 4-18:1) + phosphatidylcholine (1-18:1, 2-16:1) ⇌ cardiolipin (1-16:1, 2-18:1, 3-16:1, 4-18:1) + 1-acylglycerophosphocholine (18:1) | cytoplasm | - | TAZ1 [YPR140W] | -
MLCL (2-18:1, 3-16:0, 4-18:1):PC (1-18:1, 2-18:1) acyltransferase, mitochondrial membrane | monolysocardiolipin (2-18:1, 3-16:0, 4-18:1) + phosphatidylcholine (1-18:1, 2-18:1) ⇌ 1-acylglycerophosphocholine (18:1) + cardiolipin (1-18:1, 2-18:1, 3-16:0, 4-18:1) | cytoplasm | - | TAZ1 [YPR140W] | -
MLCL (2-18:1, 3-16:1, 4-18:1):PC (1-18:1, 2-18:1) acyltransferase, mitochondrial membrane | monolysocardiolipin (2-18:1, 3-16:1, 4-18:1) + phosphatidylcholine (1-18:1, 2-18:1) ⇌ 1-acylglycerophosphocholine (18:1) + cardiolipin (1-18:1, 2-18:1, 3-16:1, 4-18:1) | cytoplasm | - | TAZ1 [YPR140W] | -
MLCL (1-16:0, 2-16:1, 4-16:1):PC (1-18:1, 2-18:1) acyltransferase, mitochondrial membrane | monolysocardiolipin (1-16:0, 2-16:1, 4-16:1) + phosphatidylcholine (1-18:1, 2-18:1) ⇌ cardiolipin (1-16:0, 2-16:1, 3-18:1, 4-16:1) + 1-acylglycerophosphocholine (18:1) | cytoplasm | - | TAZ1 [YPR140W] | -
MLCL (1-16:0, 2-16:1, 4-16:1):PC (1-16:0, 2-18:1) acyltransferase, mitochondrial membrane | monolysocardiolipin (1-16:0, 2-16:1, 4-16:1) + phosphatidylcholine (1-16:0, 2-18:1) ⇌ cardiolipin (1-16:0, 2-16:1, 3-18:1, 4-16:1) + 1-acylglycerophosphocholine (16:0) | cytoplasm | - | TAZ1 [YPR140W] | -
MLCL (1-16:0, 2-16:1, 4-16:1):PC (1-16:1, 2-18:1) acyltransferase, mitochondrial membrane | monolysocardiolipin (1-16:0, 2-16:1, 4-16:1) + phosphatidylcholine (1-16:1, 2-18:1) ⇌ cardiolipin (1-16:0, 2-16:1, 3-18:1, 4-16:1) + 1-acylglycerophosphocholine (16:1) | cytoplasm | - | TAZ1 [YPR140W] | -
MLCL (1-16:0, 2-16:1, 4-16:1):PC (1-18:0, 2-18:1) acyltransferase, mitochondrial membrane | monolysocardiolipin (1-16:0, 2-16:1, 4-16:1) + phosphatidylcholine (1-18:0, 2-18:1) ⇌ cardiolipin (1-16:0, 2-16:1, 3-18:1, 4-16:1) + 1-acylglycerophosphocholine (18:0) | cytoplasm | - | TAZ1 [YPR140W] | -
MLCL (2-18:1, 3-16:1, 4-18:1):PC (1-18:0, 2-18:1) acyltransferase, mitochondrial membrane | monolysocardiolipin (2-18:1, 3-16:1, 4-18:1) + phosphatidylcholine (1-18:0, 2-18:1) ⇌ 1-acylglycerophosphocholine (18:0) + cardiolipin (1-18:1, 2-18:1, 3-16:1, 4-18:1) | cytoplasm | - | TAZ1 [YPR140W] | -
MLCL (1-16:0, 2-16:1, 4-18:1):PC (1-18:0, 2-16:1) acyltransferase, mitochondrial membrane | monolysocardiolipin (1-16:0, 2-16:1, 4-18:1) + phosphatidylcholine (1-18:0, 2-16:1) ⇌ cardiolipin (1-16:0, 2-16:1, 3-16:1, 4-18:1) + 1-acylglycerophosphocholine (18:0) | cytoplasm | - | TAZ1 [YPR140W] | -
MLCL (1-16:0, 2-16:1, 4-18:1):PC (1-16:0, 2-16:1) acyltransferase, mitochondrial membrane | monolysocardiolipin (1-16:0, 2-16:1, 4-18:1) + phosphatidylcholine (1-16:0, 2-16:1) ⇌ cardiolipin (1-16:0, 2-16:1, 3-16:1, 4-18:1) + 1-acylglycerophosphocholine (16:0) | cytoplasm | - | TAZ1 [YPR140W] | -
MLCL (1-16:0, 2-16:1, 4-18:1):PC (1-16:1, 2-16:1) acyltransferase, mitochondrial membrane | monolysocardiolipin (1-16:0, 2-16:1, 4-18:1) + phosphatidylcholine (1-16:1, 2-16:1) ⇌ cardiolipin (1-16:0, 2-16:1, 3-16:1, 4-18:1) + 1-acylglycerophosphocholine (16:1) | cytoplasm | - | TAZ1 [YPR140W] | -
MLCL (1-16:0, 2-16:1, 4-18:1):PC (1-18:1, 2-16:1) acyltransferase, mitochondrial membrane | monolysocardiolipin (1-16:0, 2-16:1, 4-18:1) + phosphatidylcholine (1-18:1, 2-16:1) ⇌ cardiolipin (1-16:0, 2-16:1, 3-16:1, 4-18:1) + 1-acylglycerophosphocholine (18:1) | cytoplasm | - | TAZ1 [YPR140W] | -
MLCL (1-16:0, 2-16:1, 4-18:1):PC (1-18:1, 2-18:1) acyltransferase, mitochondrial membrane | monolysocardiolipin (1-16:0, 2-16:1, 4-18:1) + phosphatidylcholine (1-18:1, 2-18:1) ⇌ 1-acylglycerophosphocholine (18:1) + cardiolipin (1-16:0, 2-16:1, 3-18:1, 4-18:1) | cytoplasm | - | TAZ1 [YPR140W] | -
MLCL (1-16:1, 2-16:1, 4-18:1):PC (1-18:1, 2-18:1) acyltransferase, mitochondrial membrane | monolysocardiolipin (1-16:1, 2-16:1, 4-18:1) + phosphatidylcholine (1-18:1, 2-18:1) ⇌ 1-acylglycerophosphocholine (18:1) + cardiolipin (1-16:1, 2-16:1, 3-18:1, 4-18:1) | cytoplasm | - | TAZ1 [YPR140W] | -
MLCL (1-18:0, 2-16:1, 4-16:1):PC (1-18:1, 2-16:1) acyltransferase, mitochondrial membrane | monolysocardiolipin (1-18:0, 2-16:1, 4-16:1) + phosphatidylcholine (1-18:1, 2-16:1) ⇌ cardiolipin (1-18:0, 2-16:1, 3-16:1, 4-16:1) + 1-acylglycerophosphocholine (18:1) | cytoplasm | - | TAZ1 [YPR140W] | -
MLCL (1-18:0, 2-16:1, 4-16:1):PC (1-16:0, 2-16:1) acyltransferase, mitochondrial membrane | monolysocardiolipin (1-18:0, 2-16:1, 4-16:1) + phosphatidylcholine (1-16:0, 2-16:1) ⇌ cardiolipin (1-18:0, 2-16:1, 3-16:1, 4-16:1) + 1-acylglycerophosphocholine (16:0) | cytoplasm | - | TAZ1 [YPR140W] | -
MLCL (1-18:0, 2-16:1, 4-16:1):PC (1-16:1, 2-16:1) acyltransferase, mitochondrial membrane | monolysocardiolipin (1-18:0, 2-16:1, 4-16:1) + phosphatidylcholine (1-16:1, 2-16:1) ⇌ cardiolipin (1-18:0, 2-16:1, 3-16:1, 4-16:1) + 1-acylglycerophosphocholine (16:1) | cytoplasm | - | TAZ1 [YPR140W] | -
MLCL (1-18:0, 2-16:1, 4-16:1):PC (1-18:0, 2-16:1) acyltransferase, mitochondrial membrane | monolysocardiolipin (1-18:0, 2-16:1, 4-16:1) + phosphatidylcholine (1-18:0, 2-16:1) ⇌ cardiolipin (1-18:0, 2-16:1, 3-16:1, 4-16:1) + 1-acylglycerophosphocholine (18:0) | cytoplasm | - | TAZ1 [YPR140W] | -
MLCL (1-16:0, 2-16:1, 4-18:1):PC (1-18:0, 2-18:1) acyltransferase, mitochondrial membrane | monolysocardiolipin (1-16:0, 2-16:1, 4-18:1) + phosphatidylcholine (1-18:0, 2-18:1) ⇌ 1-acylglycerophosphocholine (18:0) + cardiolipin (1-16:0, 2-16:1, 3-18:1, 4-18:1) | cytoplasm | - | TAZ1 [YPR140W] | -
MLCL (1-16:1, 2-16:1, 4-18:1):PC (1-18:0, 2-18:1) acyltransferase, mitochondrial membrane | monolysocardiolipin (1-16:1, 2-16:1, 4-18:1) + phosphatidylcholine (1-18:0, 2-18:1) ⇌ 1-acylglycerophosphocholine (18:0) + cardiolipin (1-16:1, 2-16:1, 3-18:1, 4-18:1) | cytoplasm | - | TAZ1 [YPR140W] | -
MLCL (1-18:0, 2-16:1, 4-16:1):PC (1-18:0, 2-18:1) acyltransferase, mitochondrial membrane | monolysocardiolipin (1-18:0, 2-16:1, 4-16:1) + phosphatidylcholine (1-18:0, 2-18:1) ⇌ cardiolipin (1-18:0, 2-16:1, 3-18:1, 4-16:1) + 1-acylglycerophosphocholine (18:0) | cytoplasm | - | TAZ1 [YPR140W] | -
MLCL (1-18:0, 2-16:1, 4-16:1):PC (1-16:0, 2-18:1) acyltransferase, mitochondrial membrane | monolysocardiolipin (1-18:0, 2-16:1, 4-16:1) + phosphatidylcholine (1-16:0, 2-18:1) ⇌ cardiolipin (1-18:0, 2-16:1, 3-18:1, 4-16:1) + 1-acylglycerophosphocholine (16:0) | cytoplasm | - | TAZ1 [YPR140W] | -
MLCL (1-18:0, 2-16:1, 4-16:1):PC (1-16:1, 2-18:1) acyltransferase, mitochondrial membrane | monolysocardiolipin (1-18:0, 2-16:1, 4-16:1) + phosphatidylcholine (1-16:1, 2-18:1) ⇌ cardiolipin (1-18:0, 2-16:1, 3-18:1, 4-16:1) + 1-acylglycerophosphocholine (16:1) | cytoplasm | - | TAZ1 [YPR140W] | -
MLCL (1-18:0, 2-16:1, 4-16:1):PC (1-18:1, 2-18:1) acyltransferase, mitochondrial membrane | monolysocardiolipin (1-18:0, 2-16:1, 4-16:1) + phosphatidylcholine (1-18:1, 2-18:1) ⇌ cardiolipin (1-18:0, 2-16:1, 3-18:1, 4-16:1) + 1-acylglycerophosphocholine (18:1) | cytoplasm | - | TAZ1 [YPR140W] | -
MLCL (1-18:0, 2-16:1, 4-18:1):PC (1-18:1, 2-16:1) acyltransferase, mitochondrial membrane | monolysocardiolipin (1-18:0, 2-16:1, 4-18:1) + phosphatidylcholine (1-18:1, 2-16:1) ⇌ cardiolipin (1-18:0, 2-16:1, 3-16:1, 4-18:1) + 1-acylglycerophosphocholine (18:1) | cytoplasm | - | TAZ1 [YPR140W] | -
MLCL (1-18:0, 2-16:1, 4-18:1):PC (1-16:0, 2-16:1) acyltransferase, mitochondrial membrane | monolysocardiolipin (1-18:0, 2-16:1, 4-18:1) + phosphatidylcholine (1-16:0, 2-16:1) ⇌ cardiolipin (1-18:0, 2-16:1, 3-16:1, 4-18:1) + 1-acylglycerophosphocholine (16:0) | cytoplasm | - | TAZ1 [YPR140W] | -
MLCL (1-18:0, 2-16:1, 4-18:1):PC (1-16:1, 2-16:1) acyltransferase, mitochondrial membrane | monolysocardiolipin (1-18:0, 2-16:1, 4-18:1) + phosphatidylcholine (1-16:1, 2-16:1) ⇌ cardiolipin (1-18:0, 2-16:1, 3-16:1, 4-18:1) + 1-acylglycerophosphocholine (16:1) | cytoplasm | - | TAZ1 [YPR140W] | -
MLCL (1-18:0, 2-16:1, 4-18:1):PC (1-18:0, 2-16:1) acyltransferase, mitochondrial membrane | monolysocardiolipin (1-18:0, 2-16:1, 4-18:1) + phosphatidylcholine (1-18:0, 2-16:1) ⇌ cardiolipin (1-18:0, 2-16:1, 3-16:1, 4-18:1) + 1-acylglycerophosphocholine (18:0) | cytoplasm | - | TAZ1 [YPR140W] | -
MLCL (1-18:0, 2-16:1, 4-18:1):PC (1-18:0, 2-18:1) acyltransferase, mitochondrial membrane | monolysocardiolipin (1-18:0, 2-16:1, 4-18:1) + phosphatidylcholine (1-18:0, 2-18:1) ⇌ 1-acylglycerophosphocholine (18:0) + cardiolipin (1-18:0, 2-16:1, 3-18:1, 4-18:1) | cytoplasm | - | TAZ1 [YPR140W] | -
MLCL (1-18:1, 2-16:1, 4-18:1):PC (1-18:0, 2-18:1) acyltransferase, mitochondrial membrane | monolysocardiolipin (1-18:1, 2-16:1, 4-18:1) + phosphatidylcholine (1-18:0, 2-18:1) ⇌ 1-acylglycerophosphocholine (18:0) + cardiolipin (1-18:1, 2-16:1, 3-18:1, 4-18:1) | cytoplasm | - | TAZ1 [YPR140W] | -
MLCL (1-16:0, 2-18:1, 4-16:1):PC (1-18:0, 2-16:1) acyltransferase, mitochondrial membrane | monolysocardiolipin (1-16:0, 2-18:1, 4-16:1) + phosphatidylcholine (1-18:0, 2-16:1) ⇌ cardiolipin (1-16:0, 2-18:1, 3-16:1, 4-16:1) + 1-acylglycerophosphocholine (18:0) | cytoplasm | - | TAZ1 [YPR140W] | -
MLCL (1-16:0, 2-18:1, 4-16:1):PC (1-16:0, 2-16:1) acyltransferase, mitochondrial membrane | monolysocardiolipin (1-16:0, 2-18:1, 4-16:1) + phosphatidylcholine (1-16:0, 2-16:1) ⇌ cardiolipin (1-16:0, 2-18:1, 3-16:1, 4-16:1) + 1-acylglycerophosphocholine (16:0) | cytoplasm | - | TAZ1 [YPR140W] | -
MLCL (1-16:0, 2-18:1, 4-16:1):PC (1-16:1, 2-16:1) acyltransferase, mitochondrial membrane | monolysocardiolipin (1-16:0, 2-18:1, 4-16:1) + phosphatidylcholine (1-16:1, 2-16:1) ⇌ cardiolipin (1-16:0, 2-18:1, 3-16:1, 4-16:1) + 1-acylglycerophosphocholine (16:1) | cytoplasm | - | TAZ1 [YPR140W] | -
MLCL (1-16:0, 2-18:1, 4-16:1):PC (1-18:1, 2-16:1) acyltransferase, mitochondrial membrane | monolysocardiolipin (1-16:0, 2-18:1, 4-16:1) + phosphatidylcholine (1-18:1, 2-16:1) ⇌ cardiolipin (1-16:0, 2-18:1, 3-16:1, 4-16:1) + 1-acylglycerophosphocholine (18:1) | cytoplasm | - | TAZ1 [YPR140W] | -
MLCL (1-18:0, 2-16:1, 4-18:1):PC (1-18:1, 2-18:1) acyltransferase, mitochondrial membrane | monolysocardiolipin (1-18:0, 2-16:1, 4-18:1) + phosphatidylcholine (1-18:1, 2-18:1) ⇌ 1-acylglycerophosphocholine (18:1) + cardiolipin (1-18:0, 2-16:1, 3-18:1, 4-18:1) | cytoplasm | - | TAZ1 [YPR140W] | -
MLCL (1-18:1, 2-16:1, 4-18:1):PC (1-18:1, 2-18:1) acyltransferase, mitochondrial membrane | monolysocardiolipin (1-18:1, 2-16:1, 4-18:1) + phosphatidylcholine (1-18:1, 2-18:1) ⇌ 1-acylglycerophosphocholine (18:1) + cardiolipin (1-18:1, 2-16:1, 3-18:1, 4-18:1) | cytoplasm | - | TAZ1 [YPR140W] | -
MLCL (1-16:0, 2-18:1, 4-16:1):PC (1-18:1, 2-18:1) acyltransferase, mitochondrial membrane | monolysocardiolipin (1-16:0, 2-18:1, 4-16:1) + phosphatidylcholine (1-18:1, 2-18:1) ⇌ cardiolipin (1-16:0, 2-18:1, 3-18:1, 4-16:1) + 1-acylglycerophosphocholine (18:1) | cytoplasm | - | TAZ1 [YPR140W] | -
MLCL (1-16:0, 2-18:1, 4-16:1):PC (1-16:0, 2-18:1) acyltransferase, mitochondrial membrane | monolysocardiolipin (1-16:0, 2-18:1, 4-16:1) + phosphatidylcholine (1-16:0, 2-18:1) ⇌ cardiolipin (1-16:0, 2-18:1, 3-18:1, 4-16:1) + 1-acylglycerophosphocholine (16:0) | cytoplasm | - | TAZ1 [YPR140W] | -
MLCL (1-16:0, 2-18:1, 4-16:1):PC (1-16:1, 2-18:1) acyltransferase, mitochondrial membrane | monolysocardiolipin (1-16:0, 2-18:1, 4-16:1) + phosphatidylcholine (1-16:1, 2-18:1) ⇌ cardiolipin (1-16:0, 2-18:1, 3-18:1, 4-16:1) + 1-acylglycerophosphocholine (16:1) | cytoplasm | - | TAZ1 [YPR140W] | -
MLCL (1-16:0, 2-18:1, 4-16:1):PC (1-18:0, 2-18:1) acyltransferase, mitochondrial membrane | monolysocardiolipin (1-16:0, 2-18:1, 4-16:1) + phosphatidylcholine (1-18:0, 2-18:1) ⇌ cardiolipin (1-16:0, 2-18:1, 3-18:1, 4-16:1) + 1-acylglycerophosphocholine (18:0) | cytoplasm | - | TAZ1 [YPR140W] | -
MLCL (1-16:0, 2-18:1, 4-18:1):PC (1-18:0, 2-16:1) acyltransferase, mitochondrial membrane | monolysocardiolipin (1-16:0, 2-18:1, 4-18:1) + phosphatidylcholine (1-18:0, 2-16:1) ⇌ cardiolipin (1-16:0, 2-18:1, 3-16:1, 4-18:1) + 1-acylglycerophosphocholine (18:0) | cytoplasm | - | TAZ1 [YPR140W] | -
MLCL (1-16:0, 2-18:1, 4-18:1):PC (1-16:0, 2-16:1) acyltransferase, mitochondrial membrane | monolysocardiolipin (1-16:0, 2-18:1, 4-18:1) + phosphatidylcholine (1-16:0, 2-16:1) ⇌ cardiolipin (1-16:0, 2-18:1, 3-16:1, 4-18:1) + 1-acylglycerophosphocholine (16:0) | cytoplasm | - | TAZ1 [YPR140W] | -
MLCL (1-16:0, 2-18:1, 4-18:1):PC (1-16:1, 2-16:1) acyltransferase, mitochondrial membrane | monolysocardiolipin (1-16:0, 2-18:1, 4-18:1) + phosphatidylcholine (1-16:1, 2-16:1) ⇌ cardiolipin (1-16:0, 2-18:1, 3-16:1, 4-18:1) + 1-acylglycerophosphocholine (16:1) | cytoplasm | - | TAZ1 [YPR140W] | -
MLCL (1-16:0, 2-18:1, 4-18:1):PC (1-18:1, 2-16:1) acyltransferase, mitochondrial membrane | monolysocardiolipin (1-16:0, 2-18:1, 4-18:1) + phosphatidylcholine (1-18:1, 2-16:1) ⇌ cardiolipin (1-16:0, 2-18:1, 3-16:1, 4-18:1) + 1-acylglycerophosphocholine (18:1) | cytoplasm | - | TAZ1 [YPR140W] | -
MLCL (1-16:0, 2-18:1, 4-18:1):PC (1-18:1, 2-18:1) acyltransferase, mitochondrial membrane | monolysocardiolipin (1-16:0, 2-18:1, 4-18:1) + phosphatidylcholine (1-18:1, 2-18:1) ⇌ 1-acylglycerophosphocholine (18:1) + cardiolipin (1-16:0, 2-18:1, 3-18:1, 4-18:1) | cytoplasm | - | TAZ1 [YPR140W] | -
MLCL (1-16:1, 2-18:1, 4-18:1):PC (1-18:1, 2-18:1) acyltransferase, mitochondrial membrane | monolysocardiolipin (1-16:1, 2-18:1, 4-18:1) + phosphatidylcholine (1-18:1, 2-18:1) ⇌ 1-acylglycerophosphocholine (18:1) + cardiolipin (1-16:1, 2-18:1, 3-18:1, 4-18:1) | cytoplasm | - | TAZ1 [YPR140W] | -
lysoPC acyltransferase (1-18:1, 2-16:1), mitochondrial membrane | 1-acylglycerophosphocholine (18:1) + palmitoleoyl-CoA(4-) → phosphatidylcholine (1-18:1, 2-16:1) + CoA | cytoplasm | - | - | -
lysoPC acyltransferase (1-18:1, 2-18:1), mitochondrial membrane | 1-acylglycerophosphocholine (18:1) + oleoyl-CoA → phosphatidylcholine (1-18:1, 2-18:1) + CoA | cytoplasm | - | - | -
MLCL (1-16:1, 2-18:1, 4-18:1):PC (1-16:0, 2-18:1) acyltransferase, mitochondrial membrane | monolysocardiolipin (1-16:1, 2-18:1, 4-18:1) + phosphatidylcholine (1-16:0, 2-18:1) ⇌ 1-acylglycerophosphocholine (16:0) + cardiolipin (1-16:1, 2-18:1, 3-18:1, 4-18:1) | cytoplasm | - | TAZ1 [YPR140W] | -
MLCL (2-18:1, 3-16:0, 4-16:1):PC (1-16:0, 2-18:1) acyltransferase, mitochondrial membrane | monolysocardiolipin (2-18:1, 3-16:0, 4-16:1) + phosphatidylcholine (1-16:0, 2-18:1) ⇌ 1-acylglycerophosphocholine (16:0) + cardiolipin (1-18:1, 2-18:1, 3-16:0, 4-16:1) | cytoplasm | - | TAZ1 [YPR140W] | -
MLCL (2-18:1, 3-16:1, 4-16:1):PC (1-16:0, 2-18:1) acyltransferase, mitochondrial membrane | monolysocardiolipin (2-18:1, 3-16:1, 4-16:1) + phosphatidylcholine (1-16:0, 2-18:1) ⇌ 1-acylglycerophosphocholine (16:0) + cardiolipin (1-18:1, 2-18:1, 3-16:1, 4-16:1) | cytoplasm | - | TAZ1 [YPR140W] | -
MLCL (2-18:1, 3-18:0, 4-16:1):PC (1-16:0, 2-18:1) acyltransferase, mitochondrial membrane | monolysocardiolipin (2-18:1, 3-18:0, 4-16:1) + phosphatidylcholine (1-16:0, 2-18:1) ⇌ 1-acylglycerophosphocholine (16:0) + cardiolipin (1-18:1, 2-18:1, 3-18:0, 4-16:1) | cytoplasm | - | TAZ1 [YPR140W] | -
MLCL (2-18:1, 3-18:1, 4-16:1):PC (1-16:0, 2-18:1) acyltransferase, mitochondrial membrane | monolysocardiolipin (2-18:1, 3-18:1, 4-16:1) + phosphatidylcholine (1-16:0, 2-18:1) ⇌ 1-acylglycerophosphocholine (16:0) + cardiolipin (1-18:1, 2-18:1, 3-18:1, 4-16:1) | cytoplasm | - | TAZ1 [YPR140W] | -
MLCL (2-18:1, 3-16:0, 4-18:1):PC (1-16:0, 2-18:1) acyltransferase, mitochondrial membrane | monolysocardiolipin (2-18:1, 3-16:0, 4-18:1) + phosphatidylcholine (1-16:0, 2-18:1) ⇌ 1-acylglycerophosphocholine (16:0) + cardiolipin (1-18:1, 2-18:1, 3-16:0, 4-18:1) | cytoplasm | - | TAZ1 [YPR140W] | -
MLCL (2-18:1, 3-16:1, 4-18:1):PC (1-16:0, 2-18:1) acyltransferase, mitochondrial membrane | monolysocardiolipin (2-18:1, 3-16:1, 4-18:1) + phosphatidylcholine (1-16:0, 2-18:1) ⇌ 1-acylglycerophosphocholine (16:0) + cardiolipin (1-18:1, 2-18:1, 3-16:1, 4-18:1) | cytoplasm | - | TAZ1 [YPR140W] | -
MLCL (1-16:0, 2-16:1, 4-18:1):PC (1-16:0, 2-18:1) acyltransferase, mitochondrial membrane | monolysocardiolipin (1-16:0, 2-16:1, 4-18:1) + phosphatidylcholine (1-16:0, 2-18:1) ⇌ 1-acylglycerophosphocholine (16:0) + cardiolipin (1-16:0, 2-16:1, 3-18:1, 4-18:1) | cytoplasm | - | TAZ1 [YPR140W] | -
MLCL (1-16:1, 2-16:1, 4-18:1):PC (1-16:0, 2-18:1) acyltransferase, mitochondrial membrane | monolysocardiolipin (1-16:1, 2-16:1, 4-18:1) + phosphatidylcholine (1-16:0, 2-18:1) ⇌ 1-acylglycerophosphocholine (16:0) + cardiolipin (1-16:1, 2-16:1, 3-18:1, 4-18:1) | cytoplasm | - | TAZ1 [YPR140W] | -
MLCL (1-18:0, 2-16:1, 4-18:1):PC (1-16:0, 2-18:1) acyltransferase, mitochondrial membrane | monolysocardiolipin (1-18:0, 2-16:1, 4-18:1) + phosphatidylcholine (1-16:0, 2-18:1) ⇌ 1-acylglycerophosphocholine (16:0) + cardiolipin (1-18:0, 2-16:1, 3-18:1, 4-18:1) | cytoplasm | - | TAZ1 [YPR140W] | -
MLCL (1-18:1, 2-16:1, 4-18:1):PC (1-16:0, 2-18:1) acyltransferase, mitochondrial membrane | monolysocardiolipin (1-18:1, 2-16:1, 4-18:1) + phosphatidylcholine (1-16:0, 2-18:1) ⇌ 1-acylglycerophosphocholine (16:0) + cardiolipin (1-18:1, 2-16:1, 3-18:1, 4-18:1) | cytoplasm | - | TAZ1 [YPR140W] | -
MLCL (1-16:0, 2-18:1, 4-18:1):PC (1-16:0, 2-18:1) acyltransferase, mitochondrial membrane | monolysocardiolipin (1-16:0, 2-18:1, 4-18:1) + phosphatidylcholine (1-16:0, 2-18:1) ⇌ 1-acylglycerophosphocholine (16:0) + cardiolipin (1-16:0, 2-18:1, 3-18:1, 4-18:1) | cytoplasm | - | TAZ1 [YPR140W] | -
lysoPC acyltransferase (1-16:0, 2-16:1), mitochondrial membrane | 1-acylglycerophosphocholine (16:0) + palmitoleoyl-CoA(4-) → phosphatidylcholine (1-16:0, 2-16:1) + CoA | cytoplasm | - | - | -
lysoPC acyltransferase (1-16:0, 2-18:1), mitochondrial membrane | 1-acylglycerophosphocholine (16:0) + oleoyl-CoA → phosphatidylcholine (1-16:0, 2-18:1) + CoA | cytoplasm | - | - | -
MLCL (1-16:0, 2-18:1, 4-18:1):PC (1-16:1, 2-18:1) acyltransferase, mitochondrial membrane | monolysocardiolipin (1-16:0, 2-18:1, 4-18:1) + phosphatidylcholine (1-16:1, 2-18:1) ⇌ 1-acylglycerophosphocholine (16:1) + cardiolipin (1-16:0, 2-18:1, 3-18:1, 4-18:1) | cytoplasm | - | TAZ1 [YPR140W] | -
MLCL (2-18:1, 3-16:0, 4-16:1):PC (1-16:1, 2-18:1) acyltransferase, mitochondrial membrane | monolysocardiolipin (2-18:1, 3-16:0, 4-16:1) + phosphatidylcholine (1-16:1, 2-18:1) ⇌ 1-acylglycerophosphocholine (16:1) + cardiolipin (1-18:1, 2-18:1, 3-16:0, 4-16:1) | cytoplasm | - | TAZ1 [YPR140W] | -
MLCL (2-18:1, 3-16:1, 4-16:1):PC (1-16:1, 2-18:1) acyltransferase, mitochondrial membrane | monolysocardiolipin (2-18:1, 3-16:1, 4-16:1) + phosphatidylcholine (1-16:1, 2-18:1) ⇌ 1-acylglycerophosphocholine (16:1) + cardiolipin (1-18:1, 2-18:1, 3-16:1, 4-16:1) | cytoplasm | - | TAZ1 [YPR140W] | -
MLCL (2-18:1, 3-18:0, 4-16:1):PC (1-16:1, 2-18:1) acyltransferase, mitochondrial membrane | monolysocardiolipin (2-18:1, 3-18:0, 4-16:1) + phosphatidylcholine (1-16:1, 2-18:1) ⇌ 1-acylglycerophosphocholine (16:1) + cardiolipin (1-18:1, 2-18:1, 3-18:0, 4-16:1) | cytoplasm | - | TAZ1 [YPR140W] | -
MLCL (2-18:1, 3-18:1, 4-16:1):PC (1-16:1, 2-18:1) acyltransferase, mitochondrial membrane | monolysocardiolipin (2-18:1, 3-18:1, 4-16:1) + phosphatidylcholine (1-16:1, 2-18:1) ⇌ 1-acylglycerophosphocholine (16:1) + cardiolipin (1-18:1, 2-18:1, 3-18:1, 4-16:1) | cytoplasm | - | TAZ1 [YPR140W] | -
MLCL (2-18:1, 3-16:0, 4-18:1):PC (1-16:1, 2-18:1) acyltransferase, mitochondrial membrane | monolysocardiolipin (2-18:1, 3-16:0, 4-18:1) + phosphatidylcholine (1-16:1, 2-18:1) ⇌ 1-acylglycerophosphocholine (16:1) + cardiolipin (1-18:1, 2-18:1, 3-16:0, 4-18:1) | cytoplasm | - | TAZ1 [YPR140W] | -
MLCL (2-18:1, 3-16:1, 4-18:1):PC (1-16:1, 2-18:1) acyltransferase, mitochondrial membrane | monolysocardiolipin (2-18:1, 3-16:1, 4-18:1) + phosphatidylcholine (1-16:1, 2-18:1) ⇌ 1-acylglycerophosphocholine (16:1) + cardiolipin (1-18:1, 2-18:1, 3-16:1, 4-18:1) | cytoplasm | - | TAZ1 [YPR140W] | -
MLCL (1-16:0, 2-16:1, 4-18:1):PC (1-16:1, 2-18:1) acyltransferase, mitochondrial membrane | monolysocardiolipin (1-16:0, 2-16:1, 4-18:1) + phosphatidylcholine (1-16:1, 2-18:1) ⇌ 1-acylglycerophosphocholine (16:1) + cardiolipin (1-16:0, 2-16:1, 3-18:1, 4-18:1) | cytoplasm | - | TAZ1 [YPR140W] | -
MLCL (1-16:1, 2-16:1, 4-18:1):PC (1-16:1, 2-18:1) acyltransferase, mitochondrial membrane | monolysocardiolipin (1-16:1, 2-16:1, 4-18:1) + phosphatidylcholine (1-16:1, 2-18:1) ⇌ 1-acylglycerophosphocholine (16:1) + cardiolipin (1-16:1, 2-16:1, 3-18:1, 4-18:1) | cytoplasm | - | TAZ1 [YPR140W] | -
MLCL (1-18:0, 2-16:1, 4-18:1):PC (1-16:1, 2-18:1) acyltransferase, mitochondrial membrane | monolysocardiolipin (1-18:0, 2-16:1, 4-18:1) + phosphatidylcholine (1-16:1, 2-18:1) ⇌ 1-acylglycerophosphocholine (16:1) + cardiolipin (1-18:0, 2-16:1, 3-18:1, 4-18:1) | cytoplasm | - | TAZ1 [YPR140W] | -
MLCL (1-18:1, 2-16:1, 4-18:1):PC (1-16:1, 2-18:1) acyltransferase, mitochondrial membrane | monolysocardiolipin (1-18:1, 2-16:1, 4-18:1) + phosphatidylcholine (1-16:1, 2-18:1) ⇌ 1-acylglycerophosphocholine (16:1) + cardiolipin (1-18:1, 2-16:1, 3-18:1, 4-18:1) | cytoplasm | - | TAZ1 [YPR140W] | -
MLCL (1-16:1, 2-18:1, 4-18:1):PC (1-16:1, 2-18:1) acyltransferase, mitochondrial membrane | monolysocardiolipin (1-16:1, 2-18:1, 4-18:1) + phosphatidylcholine (1-16:1, 2-18:1) ⇌ 1-acylglycerophosphocholine (16:1) + cardiolipin (1-16:1, 2-18:1, 3-18:1, 4-18:1) | cytoplasm | - | TAZ1 [YPR140W] | -
lysoPC acyltransferase (1-16:1, 2-16:1), mitochondrial membrane | 1-acylglycerophosphocholine (16:1) + palmitoleoyl-CoA(4-) → phosphatidylcholine (1-16:1, 2-16:1) + CoA | cytoplasm | - | - | -
lysoPC acyltransferase (1-16:1, 2-18:1), mitochondrial membrane | 1-acylglycerophosphocholine (16:1) + oleoyl-CoA → phosphatidylcholine (1-16:1, 2-18:1) + CoA | cytoplasm | - | - | -
MLCL (1-16:1, 2-18:1, 4-18:1):PC (1-18:0, 2-18:1) acyltransferase, mitochondrial membrane | monolysocardiolipin (1-16:1, 2-18:1, 4-18:1) + phosphatidylcholine (1-18:0, 2-18:1) ⇌ 1-acylglycerophosphocholine (18:0) + cardiolipin (1-16:1, 2-18:1, 3-18:1, 4-18:1) | cytoplasm | - | TAZ1 [YPR140W] | -
MLCL (1-16:0, 2-18:1, 4-18:1):PC (1-18:0, 2-18:1) acyltransferase, mitochondrial membrane | monolysocardiolipin (1-16:0, 2-18:1, 4-18:1) + phosphatidylcholine (1-18:0, 2-18:1) ⇌ 1-acylglycerophosphocholine (18:0) + cardiolipin (1-16:0, 2-18:1, 3-18:1, 4-18:1) | cytoplasm | - | TAZ1 [YPR140W] | -
lysoPC acyltransferase (1-18:0, 2-16:1), mitochondrial membrane | 1-acylglycerophosphocholine (18:0) + palmitoleoyl-CoA(4-) → phosphatidylcholine (1-18:0, 2-16:1) + CoA | cytoplasm | - | - | -